A KEGG organism pathway
Organism: Escherichia coli O6:K15:H31 536 (UPEC) (Prokaryotes > Bacteria > Enterobacteria > Escherichia)
Genes are placed on KEGG's reference pathway by orthology. The organism may not use every step.

Reactions:
L-Serine <=> Aminomalonyl-[acp] (R13249). Catalysed by colibactin biosynthesis acyl carrier protein: ECP_1976; colibactin biosynthesis 3-hydroxyacyl-CoA dehydrogenase: ECP_1977; colibactin biosynthesis acyl-CoA dehydrogenase: ECP_1975; colibactin biosynthesis malonyl-CoA transacylase: ECP_1974.

Other genes on the map:
ECP_1967: non-ribosomal peptide synthetase [K26572]
ECP_1979: putative polyketide synthase [K26573]
ECP_1978: putative polyketide synthase [K26574]
ECP_1973: probable peptide synthetase protein [K26565]
ECP_1972: probable polyketide synthase protein [K26575]
ECP_1971: putative non-ribosomal peptide synthase [K26578]
ECP_1970: putative non-ribosomal peptide synthase [K26577]
ECP_1966: putative polyketide synthase [K26576]
ECP_1964: putative thioesterase [K26570]
ECP_1969: probable amidase [K26571]
ECP_1965: hypothetical protein [K26579]

Name of this pathway: Nonribosomal peptide structures - Escherichia coli O6:K15:H31 536 (UPEC)
KEGG pathway ecp01054
Class: Metabolism > Metabolism of terpenoids and polyketides
